A KEGG organism pathway
Organism: Aureibaculum algae (Prokaryotes > Bacteria > Bacteroidota > Aureibaculum) (part 1 of 2)
Genes are placed on KEGG's reference pathway by orthology. The organism may not use every step.

Reaction sequence 1
Step 1: Pyruvate <=> (S)-2-Acetolactate. (S)-2-Acetolactate + CO2 <=> 2 Pyruvate (R00226, EC 2.2.1.6). Catalysed by acetolactate synthase I/II/III large subunit: ilvB (FF125_03505); acetolactate synthase I/III small subunit: ilvN (FF125_03510).
Step 2: (S)-2-Acetolactate <=> 3-Hydroxy-3-methyl-2-oxobutanoic acid (R05071, EC 1.1.1.86). Catalysed by ketol-acid reductoisomerase: ilvC (FF125_03515).
Step 3: 3-Hydroxy-3-methyl-2-oxobutanoic acid <=> (R)-2,3-Dihydroxy-3-methylbutanoate. (R)-2,3-Dihydroxy-3-methylbutanoate + NADP+ <=> 3-Hydroxy-3-methyl-2-oxobutanoic acid + NADPH + H+ (R04440, EC 1.1.1.86). Catalysed by ketol-acid reductoisomerase: ilvC.
Alternative to steps 2-3: (S)-2-Acetolactate => (R)-2,3-Dihydroxy-3-methylbutanoate. (R)-2,3-Dihydroxy-3-methylbutanoate + NADP+ <=> (S)-2-Acetolactate + NADPH + H+ (R04439, EC 1.1.1.86). Catalysed by ketol-acid reductoisomerase: ilvC.
Step 4: (R)-2,3-Dihydroxy-3-methylbutanoate <=> 3-Methyl-2-oxobutanoic acid. (R)-2,3-Dihydroxy-3-methylbutanoate <=> 3-Methyl-2-oxobutanoic acid + H2O (R04441, EC 4.2.1.9). Catalysed by dihydroxy-acid dehydratase: ilvD (FF125_03500).
Step 5: 3-Methyl-2-oxobutanoic acid <=> L-Valine. L-Valine + 2-Oxoglutarate <=> 3-Methyl-2-oxobutanoic acid + L-Glutamate (R01214, EC 2.6.1.42). Catalysed by branched-chain amino acid aminotransferase: FF125_04805, FF125_09885, FF125_15760.
Step 6: New starting compound: 2-Oxobutanoate <=> (S)-2-Aceto-2-hydroxybutanoate. Pyruvate + 2-Oxobutanoate <=> (S)-2-Aceto-2-hydroxybutanoate + CO2 (R08648, EC 2.2.1.6). Catalysed by acetolactate synthase I/II/III large subunit: ilvB; acetolactate synthase I/III small subunit: ilvN.
Step 7: (S)-2-Aceto-2-hydroxybutanoate <=> (R)-3-Hydroxy-3-methyl-2-oxopentanoate (R05069, EC 1.1.1.86). Catalysed by ketol-acid reductoisomerase: ilvC.
Step 8: (R)-3-Hydroxy-3-methyl-2-oxopentanoate <=> (R)-2,3-Dihydroxy-3-methylpentanoate. (R)-2,3-Dihydroxy-3-methylpentanoate + NADP+ <=> (R)-3-Hydroxy-3-methyl-2-oxopentanoate + NADPH + H+ (R05068, EC 1.1.1.86). Catalysed by ketol-acid reductoisomerase: ilvC.
Step 9: (R)-2,3-Dihydroxy-3-methylpentanoate <=> (S)-3-Methyl-2-oxopentanoic acid. (R)-2,3-Dihydroxy-3-methylpentanoate <=> (S)-3-Methyl-2-oxopentanoic acid + H2O (R05070, EC 4.2.1.9). Catalysed by dihydroxy-acid dehydratase: ilvD.
Step 10: (S)-3-Methyl-2-oxopentanoic acid <=> L-Isoleucine. L-Isoleucine + 2-Oxoglutarate <=> (S)-3-Methyl-2-oxopentanoic acid + L-Glutamate (R02199, EC 2.6.1.42). Catalysed by branched-chain amino acid aminotransferase: FF125_04805, FF125_09885, FF125_15760.

Reaction sequence 2
Step 1: 5-Phospho-alpha-D-ribose 1-diphosphate <=> 1-(5-Phospho-D-ribosyl)-ATP. 1-(5-Phospho-D-ribosyl)-ATP + Diphosphate <=> ATP + 5-Phospho-alpha-D-ribose 1-diphosphate (R01071, EC 2.4.2.17). Catalysed by ATP phosphoribosyltransferase: FF125_12620.
Step 2: 1-(5-Phospho-D-ribosyl)-ATP <=> Phosphoribosyl-AMP. 1-(5-Phospho-D-ribosyl)-ATP + H2O <=> Phosphoribosyl-AMP + Diphosphate (R04035, EC 3.6.1.31). Catalysed by phosphoribosyl-AMP cyclohydrolase / phosphoribosyl-ATP pyrophosphohydrolase: FF125_08765.
Step 3: Phosphoribosyl-AMP <=> 5-(5-Phospho-D-ribosylaminoformimino)-1-(5-phosphoribosyl)-imidazole-4-carboxamide. Phosphoribosyl-AMP + H2O <=> 5-(5-Phospho-D-ribosylaminoformimino)-1-(5-phosphoribosyl)-imidazole-4-carboxamide (R04037, EC 3.5.4.19). Catalysed by phosphoribosyl-AMP cyclohydrolase / phosphoribosyl-ATP pyrophosphohydrolase: FF125_08765.
Step 4: 5-(5-Phospho-D-ribosylaminoformimino)-1-(5-phosphoribosyl)-imidazole-4-carboxamide <=> N-(5'-Phospho-D-1'-ribulosylformimino)-5-amino-1-(5''-phospho-D-ribosyl)-4-imidazolecarboxamide (R04640, EC 5.3.1.16). Catalysed by phosphoribosylformimino-5-aminoimidazole carboxamide ribotide isomerase: hisA (FF125_08750).
Step 5: N-(5'-Phospho-D-1'-ribulosylformimino)-5-amino-1-(5''-phospho-D-ribosyl)-4-imidazolecarboxamide <=> D-erythro-1-(Imidazol-4-yl)glycerol 3-phosphate. N-(5'-Phospho-D-1'-ribulosylformimino)-5-amino-1-(5''-phospho-D-ribosyl)-4-imidazolecarboxamide + L-Glutamine <=> D-erythro-1-(Imidazol-4-yl)glycerol 3-phosphate + 1-(5'-Phosphoribosyl)-5-amino-4-imidazolecarboxamide + L-Glutamate (R04558, EC 4.3.2.10). Catalysed by imidazole glycerol-phosphate synthase subunit HisF: hisF (FF125_08760); imidazole glycerol-phosphate synthase subunit HisH: hisH (FF125_12595).
Step 6: D-erythro-1-(Imidazol-4-yl)glycerol 3-phosphate <=> 3-(Imidazol-4-yl)-2-oxopropyl phosphate. D-erythro-1-(Imidazol-4-yl)glycerol 3-phosphate <=> 3-(Imidazol-4-yl)-2-oxopropyl phosphate + H2O (R03457, EC 4.2.1.19). Catalysed by imidazoleglycerol-phosphate dehydratase / histidinol-phosphatase: hisB (FF125_12600).
Step 7: 3-(Imidazol-4-yl)-2-oxopropyl phosphate <=> L-Histidinol phosphate. L-Histidinol phosphate + 2-Oxoglutarate <=> 3-(Imidazol-4-yl)-2-oxopropyl phosphate + L-Glutamate (R03243, EC 2.6.1.9). Catalysed by histidinol-phosphate aminotransferase: hisC (FF125_12605).
Step 8: L-Histidinol phosphate <=> L-Histidinol. L-Histidinol phosphate + H2O <=> L-Histidinol + Orthophosphate (R03013, EC 3.1.3.15). Catalysed by imidazoleglycerol-phosphate dehydratase / histidinol-phosphatase: hisB.
Step 9: L-Histidinol <=> L-Histidinal. L-Histidinol + NAD+ <=> L-Histidinal + NADH + H+ (R03012, EC 1.1.1.23). Catalysed by histidinol dehydrogenase: hisD (FF125_12610).
Step 10: L-Histidinal <=> L-Histidine. L-Histidinal + H2O + NAD+ <=> L-Histidine + NADH + H+ (R01163, EC 1.1.1.23). Catalysed by histidinol dehydrogenase: hisD.

Reaction sequence 3
Step 1: L-Glutamate <=> L-Glutamyl-tRNA(Glu). tRNA(Glu) + L-Glutamate + ATP <=> L-Glutamyl-tRNA(Glu) + Diphosphate + AMP (R05578, EC 6.1.1.17). Catalysed by glutamyl-tRNA synthetase: FF125_21680.
Step 2: L-Glutamyl-tRNA(Glu) <=> (S)-4-Amino-5-oxopentanoate. L-Glutamyl-tRNA(Glu) + NADPH + H+ <=> (S)-4-Amino-5-oxopentanoate + tRNA(Glu) + NADP+ (R04109, EC 1.2.1.70). Catalysed by glutamyl-tRNA reductase: hemA (FF125_16675).
Step 3: (S)-4-Amino-5-oxopentanoate <=> 5-Aminolevulinate. 5-Aminolevulinate <=> (S)-4-Amino-5-oxopentanoate (R02272, EC 5.4.3.8). Catalysed by glutamate-1-semialdehyde 2,1-aminomutase: hemL (FF125_16655).
Step 4: 5-Aminolevulinate <=> Porphobilinogen. 2 5-Aminolevulinate <=> Porphobilinogen + 2 H2O (R00036, EC 4.2.1.24). Catalysed by porphobilinogen synthase: hemB (FF125_16665).
Step 5: Porphobilinogen <=> Hydroxymethylbilane. 4 Porphobilinogen + H2O <=> Hydroxymethylbilane + 4 Ammonia (R00084, EC 2.5.1.61). Catalysed by hydroxymethylbilane synthase: hemC (FF125_16670).
Step 6: Hydroxymethylbilane <=> Uroporphyrinogen III. Hydroxymethylbilane <=> Uroporphyrinogen III + H2O (R03165, EC 4.2.1.75). Catalysed by uroporphyrinogen-III synthase: FF125_21620.
Step 7: Uroporphyrinogen III <=> Coproporphyrinogen III. Uroporphyrinogen III <=> Coproporphyrinogen III + 4 CO2 (R03197, EC 4.1.1.37). Catalysed by uroporphyrinogen decarboxylase: hemE (FF125_16650).
Step 8: Coproporphyrinogen III <=> Protoporphyrinogen IX. Coproporphyrinogen III + Oxygen <=> Protoporphyrinogen IX + 2 CO2 + 2 H2O (R03220, EC 1.3.3.3). Catalysed by coproporphyrinogen III oxidase: hemF (FF125_16630). Alternatively: Coproporphyrinogen III + 2 S-Adenosyl-L-methionine <=> Protoporphyrinogen IX + 2 CO2 + 2 L-Methionine + 2 5'-Deoxyadenosine (R06895, EC 1.3.98.3). Catalysed by oxygen-independent coproporphyrinogen III oxidase: hemN (FF125_13445).
Step 9: Protoporphyrinogen IX => Protoporphyrin. Protoporphyrinogen IX + 3 Acceptor <=> Protoporphyrin + 3 Reduced acceptor (R12605, EC 1.3.99.-). Catalysed by protoporphyrinogen IX oxidase: FF125_16705.
Step 10: Protoporphyrin <=> Heme. Protoporphyrin + Fe2+ <=> Heme + 2 H+ (R00310, EC 4.98.1.1). Catalysed by protoporphyrin/coproporphyrin ferrochelatase: FF125_16695.

Reaction sequence 4
Step 1: L-Aspartate <=> 4-Phospho-L-aspartate. ATP + L-Aspartate <=> ADP + 4-Phospho-L-aspartate (R00480, EC 2.7.2.4). Catalysed by aspartate kinase: FF125_01800, FF125_01815; bifunctional aspartokinase / homoserine dehydrogenase 1: thrA (FF125_12665), thrA (FF125_19200).
Step 2: 4-Phospho-L-aspartate <=> L-Aspartate 4-semialdehyde. L-Aspartate 4-semialdehyde + Orthophosphate + NADP+ <=> 4-Phospho-L-aspartate + NADPH + H+ (R02291, EC 1.2.1.11). Catalysed by aspartate-semialdehyde dehydrogenase: FF125_04775.
Step 3: L-Aspartate 4-semialdehyde <=> (2S,4S)-4-Hydroxy-2,3,4,5-tetrahydrodipicolinate. L-Aspartate 4-semialdehyde + Pyruvate <=> (2S,4S)-4-Hydroxy-2,3,4,5-tetrahydrodipicolinate + H2O (R10147, EC 4.3.3.7). Catalysed by 4-hydroxy-tetrahydrodipicolinate synthase: FF125_15570.
Step 4: (2S,4S)-4-Hydroxy-2,3,4,5-tetrahydrodipicolinate <=> 2,3,4,5-Tetrahydrodipicolinate. 2,3,4,5-Tetrahydrodipicolinate + NAD+ + H2O <=> (2S,4S)-4-Hydroxy-2,3,4,5-tetrahydrodipicolinate + NADH + H+ (R04198, EC 1.17.1.8). Catalysed by 4-hydroxy-tetrahydrodipicolinate reductase: dapB (FF125_12850). Alternatively: 2,3,4,5-Tetrahydrodipicolinate + NADP+ + H2O <=> (2S,4S)-4-Hydroxy-2,3,4,5-tetrahydrodipicolinate + NADPH + H+ (R04199, EC 1.17.1.8). Catalysed by 4-hydroxy-tetrahydrodipicolinate reductase: dapB.
Step 5: 2,3,4,5-Tetrahydrodipicolinate <=> LL-2,6-Diaminoheptanedioate. LL-2,6-Diaminoheptanedioate + 2-Oxoglutarate <=> 2,3,4,5-Tetrahydrodipicolinate + L-Glutamate + H2O (R07613, EC 2.6.1.83). Catalysed by LL-diaminopimelate aminotransferase: FF125_00365.
Step 6: LL-2,6-Diaminoheptanedioate <=> meso-2,6-Diaminoheptanedioate (R02735, EC 5.1.1.7). Catalysed by diaminopimelate epimerase: FF125_07240.
Step 7: meso-2,6-Diaminoheptanedioate <=> L-Lysine. meso-2,6-Diaminoheptanedioate <=> L-Lysine + CO2 (R00451, EC 4.1.1.20). Catalysed by diaminopimelate decarboxylase: lysA (FF125_12645).

Reaction sequence 5
Step 1: Chorismate <=> Anthranilate. Chorismate + Ammonia <=> Anthranilate + Pyruvate + H2O (R00985, EC 4.1.3.27). Catalysed by anthranilate synthase component I: FF125_20150; anthranilate synthase component II: FF125_20145. Alternatively: Chorismate + L-Glutamine <=> Anthranilate + Pyruvate + L-Glutamate (R00986, EC 4.1.3.27). Catalysed by anthranilate synthase component I: FF125_20150; anthranilate synthase component II: FF125_20145.
Step 2: Anthranilate <=> N-(5-Phospho-D-ribosyl)anthranilate. N-(5-Phospho-D-ribosyl)anthranilate + Diphosphate <=> Anthranilate + 5-Phospho-alpha-D-ribose 1-diphosphate (R01073, EC 2.4.2.18). Catalysed by anthranilate phosphoribosyltransferase: trpD (FF125_20140).
Step 3: N-(5-Phospho-D-ribosyl)anthranilate <=> 1-(2-Carboxyphenylamino)-1-deoxy-D-ribulose 5-phosphate (R03509, EC 5.3.1.24). Catalysed by phosphoribosylanthranilate isomerase: FF125_20130.
Step 4: 1-(2-Carboxyphenylamino)-1-deoxy-D-ribulose 5-phosphate <=> Indoleglycerol phosphate. 1-(2-Carboxyphenylamino)-1-deoxy-D-ribulose 5-phosphate <=> Indoleglycerol phosphate + CO2 + H2O (R03508, EC 4.1.1.48). Catalysed by indole-3-glycerol phosphate synthase: trpC (FF125_20135).
Step 5: Indoleglycerol phosphate <=> L-Tryptophan. L-Serine + Indoleglycerol phosphate <=> L-Tryptophan + D-Glyceraldehyde 3-phosphate + H2O (R02722, EC 4.2.1.20). Catalysed by tryptophan synthase alpha chain: FF125_20120; tryptophan synthase beta chain: trpB (FF125_20125).

Reaction sequence 6
Step 1: L-Aspartate <=> 4-Phospho-L-aspartate. Reaction R00480 (FF125_01800, FF125_01815, thrA), as in step 1 of reaction sequence 4.
Step 2: 4-Phospho-L-aspartate <=> L-Aspartate 4-semialdehyde. Reaction R02291 (FF125_04775), as in step 2 of reaction sequence 4.
Step 3: L-Aspartate 4-semialdehyde <=> L-Homoserine. L-Homoserine + NAD+ <=> L-Aspartate 4-semialdehyde + NADH + H+ (R01773, EC 1.1.1.3). Catalysed by bifunctional aspartokinase / homoserine dehydrogenase 1: thrA. Alternatively: L-Homoserine + NADP+ <=> L-Aspartate 4-semialdehyde + NADPH + H+ (R01775, EC 1.1.1.3). Catalysed by bifunctional aspartokinase / homoserine dehydrogenase 1: thrA.
Step 4: L-Homoserine <=> O-Phospho-L-homoserine. ATP + L-Homoserine <=> ADP + O-Phospho-L-homoserine (R01771, EC 2.7.1.39). Catalysed by homoserine kinase: FF125_12670.
Step 5: O-Phospho-L-homoserine <=> L-Threonine. O-Phospho-L-homoserine + H2O <=> L-Threonine + Orthophosphate (R01466, EC 4.2.3.1). Catalysed by threonine synthase: FF125_00895, thrC (FF125_10205).

Reaction sequence 7 (genes listed for only part of it)
Step 1: Geranylgeranyl diphosphate <=> Prephytoene diphosphate. 2 Geranylgeranyl diphosphate <=> Diphosphate + Prephytoene diphosphate (R02065, EC 2.5.1.32). Catalysed by 15-cis-phytoene synthase: FF125_10075.
Step 2: Prephytoene diphosphate <=> 15-cis-Phytoene. Prephytoene diphosphate <=> Diphosphate + 15-cis-Phytoene (R04218, EC 2.5.1.32). Catalysed by 15-cis-phytoene synthase: FF125_10075.
Step 3: 15-cis-Phytoene <=> 15,9'-dicis-Phytofluene. Reaction R09653. No gene is listed for this step.
Step 4: 15,9'-dicis-Phytofluene <=> 9,15,9'-tricis-zeta-Carotene. Reaction R09654. No gene is listed for this step.
Step 5: 9,15,9'-tricis-zeta-Carotene <=> 9,9'-dicis-zeta-Carotene. Reaction R09655. No gene is listed for this step.
Step 6: 9,9'-dicis-zeta-Carotene <=> 7,9,9'-tricis-Neurosporene. Reaction R09656. No gene is listed for this step.
Step 7: 7,9,9'-tricis-Neurosporene <=> 7,9,7',9'-tetracis-Lycopene. Reaction R09658. No gene is listed for this step.
Step 8: 7,9,7',9'-tetracis-Lycopene <=> Lycopene. Reaction R07512. No gene is listed for this step.
Step 9: From the product of step 2: 15-cis-Phytoene <=> all-trans-Phytofluene. 15-cis-Phytoene + Acceptor <=> all-trans-Phytofluene + Reduced acceptor (R09692, EC 1.3.99.28, 1.3.99.29, 1.3.99.31). Catalysed by phytoene desaturase: crtI (FF125_10070).
Step 10: all-trans-Phytofluene <=> all-trans-zeta-Carotene. all-trans-Phytofluene + Acceptor <=> all-trans-zeta-Carotene + Reduced acceptor (R04787, EC 1.3.99.28, 1.3.99.29, 1.3.99.31). Catalysed by phytoene desaturase: crtI.
Step 11: all-trans-zeta-Carotene <=> all-trans-Neurosporene. all-trans-zeta-Carotene + Reduced acceptor + Oxygen <=> all-trans-Neurosporene + 2 H2O + Acceptor (R04798, EC 1.3.99.26, 1.3.99.28, 1.3.99.31). Catalysed by phytoene desaturase: crtI.
Step 12: all-trans-Neurosporene <=> Lycopene. all-trans-Neurosporene + Reduced acceptor + Oxygen <=> Lycopene + Acceptor + 2 H2O (R04800, EC 1.3.99.26, 1.3.99.31). Catalysed by phytoene desaturase: crtI.

Reaction sequence 8
Step 1: 3-Methyl-2-oxobutanoic acid + Acetyl-CoA <=> alpha-Isopropylmalate. alpha-Isopropylmalate + CoA <=> Acetyl-CoA + 3-Methyl-2-oxobutanoic acid + H2O (R01213, EC 2.3.3.13). Catalysed by 2-isopropylmalate synthase: FF125_03685.
Step 2: alpha-Isopropylmalate <=> (2R,3S)-3-Isopropylmalate. alpha-Isopropylmalate <=> 2-Isopropylmaleate + H2O (R03968, EC 4.2.1.33). Catalysed by 3-isopropylmalate/(R)-2-methylmalate dehydratase large subunit: leuC (FF125_08835); 3-isopropylmalate/(R)-2-methylmalate dehydratase small subunit: leuD (FF125_08840). Then: (2R,3S)-3-Isopropylmalate <=> 2-Isopropylmaleate + H2O (R04001, EC 4.2.1.33). Catalysed by 3-isopropylmalate/(R)-2-methylmalate dehydratase large subunit: leuC; 3-isopropylmalate/(R)-2-methylmalate dehydratase small subunit: leuD.
Step 3: (2R,3S)-3-Isopropylmalate => 4-Methyl-2-oxopentanoate. (2R,3S)-3-Isopropylmalate + NAD+ <=> (2S)-2-Isopropyl-3-oxosuccinate + NADH + H+ (R04426, EC 1.1.1.85). Catalysed by 3-isopropylmalate dehydrogenase: leuB (FF125_03680). Then: 4-Methyl-2-oxopentanoate + CO2 <=> (2S)-2-Isopropyl-3-oxosuccinate (R01652). Non-enzymatic.

Reaction sequence 9
Step 1: D-Glucose 1-phosphate <=> dTDP-glucose. dTTP + D-Glucose 1-phosphate <=> Diphosphate + dTDP-glucose (R02328, EC 2.7.7.24). Catalysed by glucose-1-phosphate thymidylyltransferase: rfbA (FF125_01520), FF125_21220.
Step 2: dTDP-glucose <=> dTDP-4-oxo-6-deoxy-D-glucose. dTDP-glucose <=> dTDP-4-oxo-6-deoxy-D-glucose + H2O (R06513, EC 4.2.1.46). Catalysed by dTDP-glucose 4,6-dehydratase: rfbB (FF125_00665).
Step 3: dTDP-4-oxo-6-deoxy-D-glucose <=> dTDP-4-dehydro-beta-L-rhamnose (R06514, EC 5.1.3.13). Catalysed by dTDP-4-dehydrorhamnose 3,5-epimerase: rfbC (FF125_07450), rfbC (FF125_12075).
Step 4: dTDP-4-dehydro-beta-L-rhamnose <=> dTDP-L-rhamnose. dTDP-L-rhamnose + NADP+ <=> dTDP-4-dehydro-beta-L-rhamnose + NADPH + H+ (R02777, EC 1.1.1.133). Catalysed by dTDP-4-dehydrorhamnose reductase: FF125_15450.

Reaction sequence 10
Step 1: Dimethylallyl diphosphate + Isopentenyl diphosphate <=> Geranyl diphosphate. Dimethylallyl diphosphate + Isopentenyl diphosphate <=> Diphosphate + Geranyl diphosphate (R01658, EC 2.5.1.1). Catalysed by geranylgeranyl diphosphate synthase, type II: FF125_01405.
Step 2: Geranyl diphosphate + Isopentenyl diphosphate <=> trans,trans-Farnesyl diphosphate. Geranyl diphosphate + Isopentenyl diphosphate <=> Diphosphate + trans,trans-Farnesyl diphosphate (R02003, EC 2.5.1.10). Catalysed by geranylgeranyl diphosphate synthase, type II: FF125_01405.
Step 3: trans,trans-Farnesyl diphosphate + Isopentenyl diphosphate <=> Geranylgeranyl diphosphate. trans,trans-Farnesyl diphosphate + Isopentenyl diphosphate <=> Diphosphate + Geranylgeranyl diphosphate (R02061, EC 2.5.1.29). Catalysed by geranylgeranyl diphosphate synthase, type II: FF125_01405.

Reaction sequence 11 (genes listed for only part of it)
Step 1: GTP <=> 2,5-Diamino-6-(5-phospho-D-ribosylamino)pyrimidin-4(3H)-one. GTP + 4 H2O <=> Formate + 2,5-Diamino-6-(5-phospho-D-ribosylamino)pyrimidin-4(3H)-one + 2 Orthophosphate (R00425, EC 3.5.4.25). Catalysed by GTP cyclohydrolase II: ribA (FF125_09145); 3,4-dihydroxy 2-butanone 4-phosphate synthase / GTP cyclohydrolase II: ribB (FF125_06140).
Step 2: 2,5-Diamino-6-(5-phospho-D-ribosylamino)pyrimidin-4(3H)-one <=> 5-Amino-6-(5'-phosphoribosylamino)uracil. 2,5-Diamino-6-(5-phospho-D-ribosylamino)pyrimidin-4(3H)-one + H2O <=> 5-Amino-6-(5'-phosphoribosylamino)uracil + Ammonia (R03459, EC 3.5.4.26). Catalysed by diaminohydroxyphosphoribosylaminopyrimidine deaminase / 5-amino-6-(5-phosphoribosylamino)uracil reductase: ribD (FF125_07190).
Step 3: 5-Amino-6-(5'-phosphoribosylamino)uracil <=> 5-Amino-6-(5'-phospho-D-ribitylamino)uracil. 5-Amino-6-(5'-phospho-D-ribitylamino)uracil + NADP+ <=> 5-Amino-6-(5'-phosphoribosylamino)uracil + NADPH + H+ (R03458, EC 1.1.1.193). Catalysed by diaminohydroxyphosphoribosylaminopyrimidine deaminase / 5-amino-6-(5-phosphoribosylamino)uracil reductase: ribD.
Step 4: 5-Amino-6-(5'-phospho-D-ribitylamino)uracil <=> 5-Amino-6-(1-D-ribitylamino)uracil. Reaction R07280. No gene is listed for this step.
Step 5: New starting compound: D-Ribulose 5-phosphate <=> L-3,4-Dihydroxybutan-2-one 4-phosphate. D-Ribulose 5-phosphate <=> L-3,4-Dihydroxybutan-2-one 4-phosphate + Formate (R07281, EC 4.1.99.12). Catalysed by 3,4-dihydroxy 2-butanone 4-phosphate synthase / GTP cyclohydrolase II: ribB.
Step 6: 5-Amino-6-(1-D-ribitylamino)uracil + L-3,4-Dihydroxybutan-2-one 4-phosphate <=> 6,7-Dimethyl-8-(D-ribityl)lumazine. 5-Amino-6-(1-D-ribitylamino)uracil + L-3,4-Dihydroxybutan-2-one 4-phosphate <=> 6,7-Dimethyl-8-(D-ribityl)lumazine + 2 H2O + Orthophosphate (R04457, EC 2.5.1.78). Catalysed by 6,7-dimethyl-8-ribityllumazine synthase: FF125_07535.
Step 7: 6,7-Dimethyl-8-(D-ribityl)lumazine <=> Riboflavin. 2 6,7-Dimethyl-8-(D-ribityl)lumazine <=> Riboflavin + 5-Amino-6-(1-D-ribitylamino)uracil (R00066, EC 2.5.1.9). Catalysed by riboflavin synthase: FF125_01420.
Step 8: Riboflavin <=> FMN. ATP + Riboflavin <=> ADP + FMN (R00549, EC 2.7.1.26). Catalysed by riboflavin kinase / FMN adenylyltransferase: FF125_17680.
Step 9: FMN <=> FAD. ATP + FMN <=> Diphosphate + FAD (R00161, EC 2.7.7.2). Catalysed by riboflavin kinase / FMN adenylyltransferase: FF125_17680.

Reaction sequence 12 (genes listed for only part of it)
Step 1: Chorismate <=> Isochorismate (R01717, EC 5.4.4.2). Catalysed by isochorismate synthase: FF125_07385.
Step 2: Isochorismate <=> 2-Succinyl-5-enolpyruvyl-6-hydroxy-3-cyclohexene-1-carboxylate. Isochorismate + 2-Oxoglutarate <=> 2-Succinyl-5-enolpyruvyl-6-hydroxy-3-cyclohexene-1-carboxylate + CO2 (R08165, EC 2.2.1.9). Catalysed by 2-succinyl-5-enolpyruvyl-6-hydroxy-3-cyclohexene-1-carboxylate synthase: menD (FF125_05580).
Step 3: 2-Succinyl-5-enolpyruvyl-6-hydroxy-3-cyclohexene-1-carboxylate <=> (1R,6R)-6-Hydroxy-2-succinylcyclohexa-2,4-diene-1-carboxylate. Reaction R08166. No gene is listed for this step.
Step 4: (1R,6R)-6-Hydroxy-2-succinylcyclohexa-2,4-diene-1-carboxylate <=> 2-Succinylbenzoate. 2-Succinylbenzoate + H2O <=> (1R,6R)-6-Hydroxy-2-succinylcyclohexa-2,4-diene-1-carboxylate (R04031, EC 4.2.1.113). Catalysed by o-succinylbenzoate synthase: FF125_13940.
Step 5: 2-Succinylbenzoate <=> 2-Succinylbenzoyl-CoA. ATP + 2-Succinylbenzoate + CoA <=> AMP + Diphosphate + 2-Succinylbenzoyl-CoA (R04030, EC 6.2.1.26). Catalysed by o-succinylbenzoate---CoA ligase: FF125_13930.
Step 6: 2-Succinylbenzoyl-CoA <=> 1,4-Dihydroxy-2-naphthoyl-CoA. 2-Succinylbenzoyl-CoA <=> 1,4-Dihydroxy-2-naphthoyl-CoA + H2O (R07263, EC 4.1.3.36). Catalysed by naphthoate synthase: FF125_05590.
Step 7: 1,4-Dihydroxy-2-naphthoyl-CoA <=> 1,4-Dihydroxy-2-naphthoate. 1,4-Dihydroxy-2-naphthoyl-CoA + H2O <=> 1,4-Dihydroxy-2-naphthoate + CoA (R07262, EC 3.1.2.28). Catalysed by 1,4-dihydroxy-2-naphthoyl-CoA hydrolase: FF125_07375.
Step 8: 1,4-Dihydroxy-2-naphthoate + all-trans-Polyprenyl diphosphate <=> Demethylmenaquinol. all-trans-Polyprenyl diphosphate + 1,4-Dihydroxy-2-naphthoate <=> Demethylmenaquinol + Diphosphate + CO2 (R10757, EC 2.5.1.74). Catalysed by 1,4-dihydroxy-2-naphthoate polyprenyltransferase: FF125_13965.
Step 9: Demethylmenaquinol <=> Menaquinol. Demethylmenaquinol + S-Adenosyl-L-methionine <=> Menaquinol + S-Adenosyl-L-homocysteine (R09736, EC 2.1.1.163). Catalysed by demethylmenaquinone methyltransferase / 2-methoxy-6-polyprenyl-1,4-benzoquinol methylase: ubiE (FF125_20465).

Reaction sequence 13 (genes listed for only part of it)
Step 1: L-Glutamyl-tRNA(Glu) <=> (S)-4-Amino-5-oxopentanoate. Reaction R04109 (hemA), as in step 2 of reaction sequence 3.
Step 2: (S)-4-Amino-5-oxopentanoate <=> 5-Aminolevulinate. Reaction R02272 (hemL), as in step 3 of reaction sequence 3.
Step 3: 5-Aminolevulinate <=> Porphobilinogen. Reaction R00036 (hemB), as in step 4 of reaction sequence 3.
Step 4: Porphobilinogen <=> Hydroxymethylbilane. Reaction R00084 (hemC), as in step 5 of reaction sequence 3.
Step 5: Hydroxymethylbilane <=> Uroporphyrinogen III. Reaction R03165 (FF125_21620), as in step 6 of reaction sequence 3.
Step 6: Uroporphyrinogen III <=> Precorrin 2. 2 S-Adenosyl-L-methionine + Uroporphyrinogen III <=> 2 S-Adenosyl-L-homocysteine + Precorrin 2 (R03194, EC 2.1.1.107). Catalysed by uroporphyrin-III C-methyltransferase: cobA (FF125_19155), cobA (FF125_19780).
Step 7: Precorrin 2 <=> Sirohydrochlorin. Precorrin 2 + NAD+ <=> Sirohydrochlorin + NADH + H+ (R03947, EC 1.3.1.76). Catalysed by precorrin-2 dehydrogenase: FF125_19150, FF125_19750.
Step 8: Sirohydrochlorin <=> Siroheme. Reaction R02864. No gene is listed for this step.

Reaction sequence 14 (genes listed for only part of it)
Step 1: Phosphoenolpyruvate + D-Erythrose 4-phosphate <=> 2-Dehydro-3-deoxy-D-arabino-heptonate 7-phosphate. Reaction R01826. No gene is listed for this step.
Step 2: 2-Dehydro-3-deoxy-D-arabino-heptonate 7-phosphate <=> 3-Dehydroquinate. 2-Dehydro-3-deoxy-D-arabino-heptonate 7-phosphate <=> 3-Dehydroquinate + Orthophosphate (R03083, EC 4.2.3.4). Catalysed by 3-dehydroquinate synthase: aroB (FF125_08165).
Step 3: 3-Dehydroquinate <=> 3-Dehydroshikimate. 3-Dehydroquinate <=> 3-Dehydroshikimate + H2O (R03084, EC 4.2.1.10). Catalysed by 3-dehydroquinate dehydratase II: aroQ (FF125_15745).
Step 4: 3-Dehydroshikimate <=> Shikimate. Reaction R02413. No gene is listed for this step.
Step 5: Shikimate <=> Shikimate 3-phosphate. ATP + Shikimate <=> ADP + Shikimate 3-phosphate (R02412, EC 2.7.1.71). Catalysed by shikimate kinase: FF125_12415.
Step 6: Shikimate 3-phosphate <=> 5-O-(1-Carboxyvinyl)-3-phosphoshikimate. Phosphoenolpyruvate + Shikimate 3-phosphate <=> Orthophosphate + 5-O-(1-Carboxyvinyl)-3-phosphoshikimate (R03460, EC 2.5.1.19). Catalysed by 3-phosphoshikimate 1-carboxyvinyltransferase: FF125_01955.
Step 7: 5-O-(1-Carboxyvinyl)-3-phosphoshikimate <=> Chorismate. 5-O-(1-Carboxyvinyl)-3-phosphoshikimate <=> Chorismate + Orthophosphate (R01714, EC 4.2.3.5). Catalysed by chorismate synthase: aroC (FF125_08905).

Reaction sequence 15 (genes listed for only part of it)
Step 1: Acetyl-CoA + Oxaloacetate <=> Citrate. Citrate + CoA <=> Acetyl-CoA + H2O + Oxaloacetate (R00351, EC 2.3.3.1). Catalysed by citrate synthase: FF125_16940.
Step 2: Citrate <=> cis-Aconitate. Citrate <=> cis-Aconitate + H2O (R01325, EC 4.2.1.3). Catalysed by aconitate hydratase A / 2-methylisocitrate dehydratase: FF125_19715.
Step 3: cis-Aconitate <=> Isocitrate. Isocitrate <=> cis-Aconitate + H2O (R01900, EC 4.2.1.3). Catalysed by aconitate hydratase A / 2-methylisocitrate dehydratase: FF125_19715.
Step 4: Isocitrate <=> Glyoxylate. Reaction R00479. No gene is listed for this step.
Step 5: Acetyl-CoA + Glyoxylate => (S)-Malate. Reaction R00472 or R00473 then R10612. No gene is listed for this step.
Step 6: (S)-Malate <=> Oxaloacetate. (S)-Malate + NAD+ <=> Oxaloacetate + NADH + H+ (R00342, EC 1.1.1.37). Catalysed by malate dehydrogenase: FF125_20225.

Reaction sequence 16 (genes listed for only part of it)
Step 1: L-Valine <=> 3-Methyl-2-oxobutanoic acid. Reaction R01214 (FF125_04805, FF125_09885, FF125_15760), as in step 5 of reaction sequence 1.
Step 2: 3-Methyl-2-oxobutanoic acid <=> 2-Dehydropantoate. 5,10-Methylenetetrahydrofolate + 3-Methyl-2-oxobutanoic acid + H2O <=> Tetrahydrofolate + 2-Dehydropantoate (R01226, EC 2.1.2.11). Catalysed by 3-methyl-2-oxobutanoate hydroxymethyltransferase: panB (FF125_01085).
Step 3: 2-Dehydropantoate <=> (R)-Pantoate. Reaction R02472. No gene is listed for this step.
Step 4: New starting compound: L-Aspartate <=> beta-Alanine. L-Aspartate <=> beta-Alanine + CO2 (R00489, EC 4.1.1.11). Catalysed by aspartate 1-decarboxylase: FF125_21120.
Step 5: (R)-Pantoate + beta-Alanine <=> Pantothenate. ATP + (R)-Pantoate + beta-Alanine <=> AMP + Diphosphate + Pantothenate (R02473, EC 6.3.2.1). Catalysed by pantoate--beta-alanine ligase: FF125_21115.

Reaction sequence 17 (genes listed for only part of it)
Step 1: Acetyl-CoA <=> Acetoacetyl-CoA. 2 Acetyl-CoA <=> CoA + Acetoacetyl-CoA (R00238, EC 2.3.1.16, 2.3.1.9). Catalysed by acetyl-CoA C-acetyltransferase: FF125_12310; acetyl-CoA acyltransferase: FF125_05335.
Step 2: Acetoacetyl-CoA + Acetyl-CoA <=> (S)-3-Hydroxy-3-methylglutaryl-CoA. Reaction R01978. No gene is listed for this step.
Step 3: (S)-3-Hydroxy-3-methylglutaryl-CoA <=> (R)-Mevalonate. Reaction R02082. No gene is listed for this step.
Step 4: (R)-Mevalonate <=> (R)-5-Phosphomevalonate. ATP + (R)-Mevalonate <=> ADP + (R)-5-Phosphomevalonate (R02245, EC 2.7.1.36). Catalysed by mevalonate kinase: FF125_21185.
Step 5: (R)-5-Phosphomevalonate <=> (R)-5-Diphosphomevalonate. Reaction R03245. No gene is listed for this step.
Step 6: (R)-5-Diphosphomevalonate <=> Isopentenyl diphosphate. ATP + (R)-5-Diphosphomevalonate <=> ADP + Orthophosphate + Isopentenyl diphosphate + CO2 (R01121, EC 4.1.1.33). Catalysed by diphosphomevalonate decarboxylase: FF125_21175.
Step 7: Isopentenyl diphosphate <=> Dimethylallyl diphosphate (R01123, EC 5.3.3.2). Catalysed by isopentenyl-diphosphate Delta-isomerase: FF125_10650.

Reaction sequence 18 (genes listed for only part of it)
Step 1: Ammonia <=> L-Glutamine. ATP + L-Glutamate + Ammonia <=> ADP + Orthophosphate + L-Glutamine (R00253, EC 6.3.1.2). Catalysed by glutamine synthetase: FF125_19515, FF125_19520.
Step 2: L-Glutamine <=> Carbamoyl phosphate. 2 ATP + L-Glutamine + HCO3- + H2O <=> 2 ADP + Orthophosphate + L-Glutamate + Carbamoyl phosphate (R00575, EC 6.3.5.5). Catalysed by carbamoyl-phosphate synthase large subunit: carB (FF125_12885); carbamoyl-phosphate synthase small subunit: carA (FF125_16950).
Step 3: Carbamoyl phosphate <=> L-Citrulline. Reaction R01398. No gene is listed for this step.
Step 4: L-Citrulline <=> N-(L-Arginino)succinate. ATP + L-Citrulline + L-Aspartate <=> AMP + Diphosphate + N-(L-Arginino)succinate (R01954, EC 6.3.4.5). Catalysed by argininosuccinate synthase: FF125_17875.
Step 5: N-(L-Arginino)succinate <=> L-Arginine. N-(L-Arginino)succinate <=> Fumarate + L-Arginine (R01086, EC 4.3.2.1). Catalysed by argininosuccinate lyase: argH (FF125_17830).
Step 6: L-Arginine <=> CO2 + Ammonia. Reaction R13308. No gene is listed for this step.

Reaction sequence 19
Step 1: Chorismate <=> Prephenate (R01715, EC 5.4.99.5). Catalysed by chorismate mutase: FF125_00375.
Step 2: Prephenate <=> Phenylpyruvate. Prephenate <=> Phenylpyruvate + H2O + CO2 (R01373, EC 4.2.1.51). Catalysed by prephenate dehydratase: FF125_00360.
Step 3: Phenylpyruvate <=> L-Phenylalanine. L-Phenylalanine + 2-Oxoglutarate <=> Phenylpyruvate + L-Glutamate (R00694, EC 2.6.1.1, 2.6.1.9). Catalysed by aspartate aminotransferase: FF125_06335, FF125_18075; histidinol-phosphate aminotransferase: hisC.

Reaction sequence 20 (genes listed for only part of it)
Step 1: D-Glucose 1-phosphate <=> ADP-glucose. ATP + D-Glucose 1-phosphate <=> Diphosphate + ADP-glucose (R00948, EC 2.7.7.27). Catalysed by glucose-1-phosphate adenylyltransferase: FF125_20880.
Step 2: ADP-glucose <=> Amylose. ADP-glucose + Amylose <=> ADP + Amylose (R02421, EC 2.4.1.21). Catalysed by starch synthase: FF125_20885, FF125_21110.
Step 3: Amylose <=> Starch (R02110, EC 2.4.1.18). Catalysed by 1,4-alpha-glucan branching enzyme: glgB (FF125_20875).
Step 4: Starch <=> Maltodextrin. Reaction R11261. No gene is listed for this step.
Step 5: Maltodextrin <=> 1-alpha-D-[(1->4)-alpha-D-Glucosyl](n-1)-alpha-D-glucopyranoside. Reaction R01824. No gene is listed for this step.
Step 6: 1-alpha-D-[(1->4)-alpha-D-Glucosyl](n-1)-alpha-D-glucopyranoside <=> alpha,alpha-Trehalose. Reaction R11256. No gene is listed for this step.

Reaction sequence 21 (genes listed for only part of it)
Step 1: Lycopene <=> gamma-Carotene. Reaction R05341. No gene is listed for this step.
Step 2: gamma-Carotene <=> beta-Carotene. Reaction R03824. No gene is listed for this step.
Step 3: beta-Carotene <=> beta-Cryptoxanthin. beta-Carotene + 2 Reduced ferredoxin + H+ + Oxygen <=> beta-Cryptoxanthin + 2 Oxidized ferredoxin + H2O (R07558, EC 1.14.15.24). Catalysed by beta-carotene 3-hydroxylase: FF125_10080.
Step 4: beta-Cryptoxanthin <=> Zeaxanthin. beta-Cryptoxanthin + 2 Reduced ferredoxin + H+ + Oxygen <=> Zeaxanthin + 2 Oxidized ferredoxin + H2O (R07559, EC 1.14.15.24). Catalysed by beta-carotene 3-hydroxylase: FF125_10080.

Further reactions
3-Oxo-OPC8-CoA <=> OPC6-CoA. OPC6-CoA + Acetyl-CoA <=> CoA + 3-Oxo-OPC8-CoA (R07891, EC 2.3.1.16). Catalysed by acetyl-CoA acyltransferase: FF125_05335.
3-Oxo-OPC6-CoA <=> OPC4-CoA. OPC4-CoA + Acetyl-CoA <=> CoA + 3-Oxo-OPC6-CoA (R07895, EC 2.3.1.16). Catalysed by acetyl-CoA acyltransferase: FF125_05335.
3-Oxo-OPC4-CoA <=> (+)-7-Isojasmonic acid CoA. (+)-7-Isojasmonic acid CoA + Acetyl-CoA <=> CoA + 3-Oxo-OPC4-CoA (R07899, EC 2.3.1.16). Catalysed by acetyl-CoA acyltransferase: FF125_05335.
(S)-3-Hydroxy-3-methylglutaryl-CoA <=> (R)-Mevalonate. (R)-Mevalonate + CoA + 2 NAD+ <=> (S)-3-Hydroxy-3-methylglutaryl-CoA + 2 NADH + 2 H+ (R02081, EC 1.1.1.88). Catalysed by hydroxymethylglutaryl-CoA reductase: FF125_00535.
2-Phosphoglycolate <=> Glycolate. 2-Phosphoglycolate + H2O <=> Glycolate + Orthophosphate (R01334, EC 3.1.3.18). Catalysed by phosphoglycolate phosphatase: FF125_19975.
Glycine <=> L-Serine. 5,10-Methylenetetrahydrofolate + Glycine + H2O <=> Tetrahydrofolate + L-Serine (R00945, EC 2.1.2.1). Catalysed by glycine hydroxymethyltransferase: FF125_11985.
Glycine <=> Ammonia. Glycine + Tetrahydrofolate + NAD+ <=> 5,10-Methylenetetrahydrofolate + Ammonia + CO2 + NADH + H+ (R01221, EC 1.4.1.27). Catalysed by glycine cleavage system P protein (glycine dehydrogenase): gcvP (FF125_05855); dihydrolipoyl dehydrogenase: lpdA (FF125_06080), lpdA (FF125_17795); glycine cleavage system T protein (aminomethyltransferase): gcvT (FF125_10200); glycine cleavage system H protein: gcvH (FF125_03410).
2-Methoxy-6-all-trans-polyprenyl-1,4-benzoquinol <=> 5-Methoxy-2-methyl-3-(all-trans-polyprenyl)benzene-1,4-diol. S-Adenosyl-L-methionine + 2-Methoxy-6-all-trans-polyprenyl-1,4-benzoquinol <=> S-Adenosyl-L-homocysteine + 5-Methoxy-2-methyl-3-(all-trans-polyprenyl)benzene-1,4-diol (R09737, EC 2.1.1.201). Catalysed by demethylmenaquinone methyltransferase / 2-methoxy-6-polyprenyl-1,4-benzoquinol methylase: ubiE.
D-Fructose 6-phosphate <=> D-Mannose 6-phosphate. D-Mannose 6-phosphate <=> D-Fructose 6-phosphate (R00772, EC 5.3.1.8). Catalysed by mannose-6-phosphate isomerase: FF125_14080.
D-Mannose 6-phosphate <=> D-Mannose 1-phosphate (R01818, EC 5.4.2.8). Catalysed by phosphomannomutase: glmM (FF125_13825).
D-Mannose 1-phosphate <=> GDP-mannose. GTP + D-Mannose 1-phosphate <=> Diphosphate + GDP-mannose (R00885, EC 2.7.7.13). Catalysed by mannose-1-phosphate guanylyltransferase: FF125_15935.
D-Glyceraldehyde 3-phosphate + Pyruvate <=> 1-Deoxy-D-xylulose 5-phosphate. Pyruvate + D-Glyceraldehyde 3-phosphate <=> 1-Deoxy-D-xylulose 5-phosphate + CO2 (R05636, EC 2.2.1.7). Catalysed by 1-deoxy-D-xylulose-5-phosphate synthase: FF125_20815.
Anthraniloyl-CoA <=> 2-Methylquinolin-4-ol. Anthraniloyl-CoA + 2 Malonyl-CoA <=> 2-Methylquinolin-4-ol + 3 CO2 + 3 CoA (R12049, EC 2.3.1.-). Catalysed by acyl carrier protein: FF125_01205, FF125_04645, FF125_14495, FF125_14645.
Indoleglycerol phosphate <=> Indole. Indoleglycerol phosphate <=> Indole + D-Glyceraldehyde 3-phosphate (R02340, EC 4.2.1.20). Catalysed by tryptophan synthase alpha chain: FF125_20120; tryptophan synthase beta chain: trpB.
L-Methionine <=> S-Adenosyl-L-methionine. Orthophosphate + Diphosphate + S-Adenosyl-L-methionine <=> ATP + L-Methionine + H2O (R00177, EC 2.5.1.6). Catalysed by S-adenosylmethionine synthetase: FF125_19215.
L-Tryptophan <=> Tryptamine. L-Tryptophan <=> Tryptamine + CO2 (R00685, EC 4.1.1.105, 4.1.1.28). Catalysed by aromatic-L-amino-acid/L-tryptophan decarboxylase: FF125_05270, FF125_13515.
L-Serine <=> O-Acetyl-L-serine. L-Serine + Acetyl-CoA <=> O-Acetyl-L-serine + CoA (R00586, EC 2.3.1.30). Catalysed by serine O-acetyltransferase: FF125_19135.

Name of this pathway: Biosynthesis of secondary metabolites - Aureibaculum algae
KEGG pathway fbe01110
Class: Pathway map
